L-ascorbate biosynthesis VI (engineered pathway) in Hyphomicrobium nitrativorans
Subsystem of Hyphomicrobium-nitrativorans (paromita98/RECONSTRUCTION-OF-GENOME-SCALE-METABOLIC-MODEL), a genome-scale metabolic model of Hyphomicrobium nitrativorans. It holds 8 reactions and 1 gene.

1. L-Arabinono-1,5-lactone lactonohydrolase, EC 3.1.1.17
   H2O + L-Arabinono-1,5-lactone => H+ + L-Arabinonate  (cytosol)

2. L-Gulono-1,4-lactone lactonohydrolase, EC 3.1.1.17
   H2O + L-Gulonolactone <=> H+ + Gulonate  (cytosol)
   KEGG R02933; MetaNetX MNXR100250

3. epsilon-Caprolactone lactonohydrolase, EC 3.1.1.17
   H2O + 2-Oxepanone => H+ + 6-Hydroxyhexanoate  (cytosol)
   KEGG R03751; MetaNetX MNXR108397

4. L-Dehydroascorbate lactonohydrolase, EC 3.1.1.17
   H2O + Dehydroascorbate => 2,3-Dioxo-L-gulonate  (cytosol)
   KEGG R04785; MetaNetX MNXR97151

5. D-glucose:ubiquinone oxidoreductase, EC 1.1.5.2
   D-Glucose + Q => Gluconolactone + QH2  (cytosol)
   Genes: NC_022997_1_297054_298892

6. D-Glucono-1,5-lactone lactonohydrolase, EC 3.1.1.17
   H2O + Gluconolactone => H+ + GLCN  (cytosol)
   KEGG R01519; MetaNetX MNXR107037

7. D-glucose:ubiquinone oxidoreductase, EC 1.1.5.2
   beta-D-Glucose + Q => Gluconolactone + QH2  (cytosol)
   Genes: NC_022997_1_297054_298892

8. D-glucose:ubiquinone oxidoreductase, EC 1.1.5.2
   Q + ALPHA-D-GLUCOSE => Gluconolactone + QH2  (cytosol)
   Genes: NC_022997_1_297054_298892